Urea cycle in Homo sapiens
Subsystem of biomass (sysbiolux/ISB705MetabolicNetworkModeling), a genome-scale metabolic model of Homo sapiens. It holds 17 reactions and 15 genes.

- Glycine + L-Arginine <-> Guanidoacetic acid + Ornithine in the cytosol. "Glycine Amidinotransferase, Cytosolic" (EC 2.1.4.1), encoded by GATM.
- S-Adenosylmethionine + Guanidoacetic acid <-> Hydrogen Ion + S-Adenosylhomocysteine + Creatine in the cytosol. "Guanidinoacetate N-Methyltransferase, Cytosolic" (EC 2.1.1.2), encoded by GAMT or GAMT.
- ATP + Creatine -> Hydrogen Ion + ADP + Phosphocreatine in the cytosol. "ATP Creatine Kinase, Cytosolic" (EC 2.7.3.2), encoded by CKB or CKM.
- Acetyl-CoA + Spermidine <-> Hydrogen Ion + CoA + N1-Acetylspermidine in the cytosol. Diamine N-Acetyltransferase (EC 2.3.1.57), no gene assigned.
- Acetyl-CoA + Spermidine <-> Hydrogen Ion + CoA + N8-Acetylspermidine in the cytosol. RE1235C, no gene assigned.
- Creatine [cytosol] -> Creatine [mitochondrion]. Creatine Transport To/from Mitochondria via Diffusion, no gene assigned.
- ATP + Creatine -> Hydrogen Ion + ADP + Phosphocreatine in the mitochondrion. ATP Creatine Kinase (EC 2.7.3.2), encoded by CKMT1B or CKMT2 or CKMT1A.
- Hydrogen Ion + NADPH + L-Glutamic acid 5-phosphate -> NADP + Phosphate + L-Glutamic gamma-semialdehyde in the mitochondrion. "Glutamate-5-Semialdehyde Dehydrogenase, Mitochondrial" (EC 1.2.1.41), encoded by ALDH18A1.
- Oxoglutaric acid + Ornithine <-> L-Glutamic acid + L-Glutamic gamma-semialdehyde in the mitochondrion. "Ornithine Transaminase Reversible, Mitochondrial" (EC 2.6.1.13), encoded by OAT.
- H2O + NAD + L-Glutamic gamma-semialdehyde <-> 2 Hydrogen Ion + NADH + L-Glutamic acid in the mitochondrion. L-Glutamate 5-Semialdehyde:NAD+ Oxidoreductase (EC 1.2.1.88), encoded by ALDH4A1.
- L-Glutamic acid + ATP -> ADP + L-Glutamic acid 5-phosphate in the mitochondrion. "Glutamate 5-Kinase, Mitochondrial" (EC 2.7.2.11), encoded by ALDH18A1.
- Phosphocreatine [mitochondrion] -> Phosphocreatine [cytosol]. Phosphocreatine Transport To/from Mitochondria via Diffusion, no gene assigned.
- FAD + Tetrahydrofolic acid + Sarcosine -> FADH + Glycine + "5,10-Methylene-THF" in the mitochondrion. "Sarcosine Dehydrogenase, Mitochondrial", encoded by SARDH.
- S-Adenosylmethioninamine + Spermidine -> Hydrogen Ion + Spermine + 5'-Methylthioadenosine in the cytosol. Spermine Synthase (EC 2.5.1.16, 2.5.1.22), encoded by SMS or SRM.
- Urea [cytosol] <-> Urea [mitochondrion]. Urea Transport via Diffusion, encoded by AQP9.
- Pyruvic acid + L-Glutamine -> L-Alanine + 2-Keto-glutaramic acid in the cytosol. L-Glutamine:Pyruvate Aminotransferase (EC 2.6.1.15), no gene assigned.
- H2O + 2-Keto-glutaramic acid -> Oxoglutaric acid + Ammonia in the cytosol. 2-Oxoglutaramate Amidohydrolase (EC 3.5.1.111, 3.5.1.3), encoded by NIT2.

Genes: CKMT1B, CKMT2, CKMT1A, CKB, CKM, ALDH18A1, GAMT, GATM, OAT, SARDH, SMS, SRM, AQP9, ALDH4A1, NIT2